De Novo Triacylglycerol Biosynthesis TG(10:0/a-25:0/19:0) (SMP0158814, PW160483)

Organism: Bos taurus
Category: Metabolite Pathway / Metabolic
Propagated by homology from SMP0032045

Description
A triglyceride (TG, triacylglycerol, TAG, or triacylglyceride) is an ester derived from glycerol and three fatty acids. Triglycerides are the main constituents of body fat in humans and other animals, as well as vegetable fat. They are also present in the blood to enable the bidirectional transference of adipose fat and blood glucose from the liver, and are a major component of human skin oils. (Wikipedia) De novo biosynthesis of triglycerides is also known as the phosphatidic acid pathway, and it is mainly associated with the liver and adipose tissue. All membrane-localized enzymes are coloured dark green in the image. First, dihydroxyacetone phosphate (or glycerone phosphate) from glycolysis is used by the cytosolic enzyme glycerol-3-phosphate dehydrogenase [NAD(+)] to synthesize sn-glycerol 3-phosphate. Second, the mitochondrial outer membrane enzyme glycerol-3-phosphate acyltransferase esterifies an acyl-group to the sn-1 position of sn-glycerol 3-phosphate to form 1-acyl-sn-glycerol 3-phosphate (lysophosphatidic acid or LPA). The next three steps are localized to the endoplasmic reticulum membrane. The enzyme 1-acyl-sn-glycerol-3-phosphate acyltransferase converts LPA into phosphatidic acid (1,2-diacyl-sn-glycerol 3-phosphate) by esterifying an acyl-group to the sn-2 position of the glycerol backbone. Next, magnesium-dependent phosphatidate phosphatase catalyzes the conversion of phosphatidic acid into diacylglycerol. Last, the enzyme diacylglycerol O-acyltransferase synthesizes triacylglycerol from diacylglycerol and a fatty acyl-CoA.

Reactions among these elements
1. Dihydroxyacetone phosphate + NADH => Glycerol 3-phosphate + NAD; enzyme: Glycerol-3-phosphate dehydrogenase [NAD(+)], cytoplasmic (GPD1)
2. Decanoyl-CoA + Glycerol 3-phosphate => Coenzyme A + LysoPA(10:0/0:0); enzyme: Glycerol-3-phosphate acyltransferase (GNPAT), glycerol-3-phosphate acyltransferase
3. LysoPA(10:0/0:0) + Anteisopentacosanoyl-CoA => Coenzyme A + PA(10:0/a-25:0); enzyme: 1-Acyl-sn-glycerol-3-phosphate acyltransferase (AGPAT1)
4. PA(10:0/a-25:0) + Water => DG(10:0/a-25:0/0:0) + Phosphate; enzyme: Phosphatidate phosphatase
5. DG(10:0/a-25:0/0:0) + Nonadecanoyl-CoA => TG(10:0/a-25:0/19:0) + Coenzyme A; enzyme: Diacylglycerol O-acyltransferase

Proteins
Glycerol-3-phosphate dehydrogenase [NAD(+)], cytoplasmic (GPD1, Q5EA88)

Metabolites
Anteisopentacosanoyl-CoA; Coenzyme A; Decanoyl-CoA; DG(10:0/a-25:0/0:0); Dihydroxyacetone phosphate; Glycerol 3-phosphate; Hydrogen Ion; LysoPA(10:0/0:0); NAD; NADH; Nonadecanoyl-CoA; PA(10:0/a-25:0); Phosphate; TG(10:0/a-25:0/19:0); Water

References
PMID 16305752, PMID 16276094, PMID 11860120, PMID 19393038, PMID 11827942, PMID 12077321